Anaplerotic Reactions in Escherichia coli str. K-12 substr. MG1655
Subsystem of iJO1366_heterologous (zakandrewking/hindsight), a genome-scale metabolic model of Escherichia coli str. K-12 substr. MG1655. It holds 8 reactions and 10 genes.

1. Isocitrate lyase (ICL), EC 4.1.3.1
   Isocitrate → Succinate + Glyoxylate  (cytosol)
   Genes: aceA [b4015]

2. Malate synthase (MALS), EC 2.3.3.9
   H2O + Glyoxylate + Acetyl-CoA → L-Malate + H+ + Coenzyme A  (cytosol)
   Genes: aceB [b4014] or glcB [b2976]

3. Malic enzyme (NAD) (ME1), EC 1.1.1.38, 1.1.1.39
   L-Malate + Nicotinamide adenine dinucleotide → Pyruvate + Nicotinamide adenine dinucleotide - reduced + CO2  (cytosol)
   Genes: maeA [b1479]

4. Malic enzyme (NADP) (ME2), EC 1.1.1.40
   Nicotinamide adenine dinucleotide phosphate + L-Malate → CO2 + Pyruvate + Nicotinamide adenine dinucleotide phosphate - reduced  (cytosol)
   Genes: maeB [b2463]

5. Inorganic diphosphatase (PPA), EC 3.6.1.1
   Diphosphate + H2O → 2 Phosphate + H+  (cytosol)
   Genes: umpG [b2744] or ppa [b4226] or ppx [b2502]

6. Inorganic triphosphatase (PPA2), EC 3.6.1.25
   Inorganic triphosphate + H2O → Diphosphate + Phosphate + H+  (cytosol)
   Genes: ppx [b2502] or umpG [b2744]

7. Phosphoenolpyruvate carboxylase (PPC), EC 4.1.1.31
   H2O + CO2 + Phosphoenolpyruvate → H+ + Oxaloacetate + Phosphate  (cytosol)
   Genes: ppc [b3956]

8. Phosphoenolpyruvate carboxykinase (PPCK), EC 4.1.1.49
   Oxaloacetate + ATP → Phosphoenolpyruvate + CO2 + ADP  (cytosol)
   Genes: pck [b3403]

Genes: aceA, aceB, glcB, maeA, maeB, umpG, ppa, ppx, ppc, pck